AGORA2 Streptococcus pneumoniae 7533 05: Propanoate metabolism
Organism: Streptococcus pneumoniae 7533 05
3 reactions and 4 genes.

1. 2-Oxobutanoate formate lyase (OBTFL), EC 2.3.1.54
   2-Oxobutanoate + CoA -> Formate + Propanoyl-CoA  (cytosol)
   Genes: CN20_RS05675 or CN20_RS04820

2. Phosphate acetyltransferase (PTA2), EC 2.3.1.8
   phosphate + Propanoyl-CoA -> CoA + Propanoyl phosphate  (cytosol)
   Genes: CN20_RS08550

3. Propionate kinase (PPAKr), EC 2.7.2.1
   ADP + Propanoyl phosphate <-> ATP + Propionate  (cytosol)
   Genes: CN20_RS12800

Genes: CN20_RS05675, CN20_RS04820, CN20_RS12800, CN20_RS08550